One subsystem of Lactobacillus backii strain L101 (Tjmoutinho/Lactobacillus), a genome-scale metabolic model of Loigolactobacillus backii: 3 reactions and 3 genes.
The model file names no subsystems; reactions are grouped by the subsystem or pathway that their identifiers have in BiGG, VMH, KEGG or MetaCyc, so a group may be only a fragment of its pathway.

- NAD + 4-Hydroxy-5-phenyltetrahydro-1,3-oxazin-2-one <-> NADH + H+ + 5-Phenyl-1,3-oxazinane-2,4-dione in the cytosol. 4-hydroxy-5-phenyltetrahydro-1,3-oxazin-2-one:NAD+ oxidoreductase (EC 1.1.1.1), encoded by 375175__SBML_DOTUSBML_DOT__peg_._1806 or 375175__SBML_DOTUSBML_DOT__peg_._540 or 375175__SBML_DOTUSBML_DOT__peg_._774.
- NADH + H+ + Aldophosphamide <-> NAD + Alcophosphamide in the cytosol. alcophosphamide:NAD+ oxidoreductase (EC 1.1.1.1), encoded by 375175__SBML_DOTUSBML_DOT__peg_._1806 or 375175__SBML_DOTUSBML_DOT__peg_._540 or 375175__SBML_DOTUSBML_DOT__peg_._774.
- NAD + 2-Phenyl-1,3-propanediol monocarbamate <-> NADH + H+ + 3-Carbamoyl-2-phenylpropionaldehyde in the cytosol. 2-phenyl-1,3-propanediol monocarbamate:NAD+ oxidoreductase (EC 1.1.1.1), encoded by 375175__SBML_DOTUSBML_DOT__peg_._1806 or 375175__SBML_DOTUSBML_DOT__peg_._540 or 375175__SBML_DOTUSBML_DOT__peg_._774.

Subsystem: Drug metabolism - cytochrome P450